Oxidative Phosphorylation in Bacteroides thetaiotaomicron
Subsystem of Btheta (Unsaif/metabolic_modelling_advancements), a genome-scale metabolic model of Bacteroides thetaiotaomicron. It holds 11 reactions and 13 genes.
The model file names no subsystems; reactions are grouped by the subsystem or pathway that their identifiers have in BiGG, VMH, KEGG or MetaCyc, so a group may be only a fragment of its pathway.

1. Calcium transport via ABC system, EC 3.6.3.8
   ATP [cytosol] + H2O [cytosol] + Calcium [extracellular space] -> ADP [cytosol] + Calcium [cytosol] + H+ [cytosol] + Phosphate [cytosol]
   Genes: NP_811454.1

2. Cytochrome oxidase bd (ubiquinol-8: 2 protons)
   2 H+ [cytosol] + 0.5 O2 [cytosol] + Ubiquinol-8 [cytosol] -> H2O [cytosol] + Ubiquinone-8 [cytosol] + 2 H+ [extracellular space]
   Genes: NP_810122.1 and NP_810123.1

3. Cytochrome oxidase bd (ubiquinol-8: 2 protons) (periplasm)
   2 H+ [cytosol] + 0.5 O2 [cytosol] + Ubiquinol-8 [cytosol] -> H2O [cytosol] + Ubiquinone-8 [cytosol] + 2 H+ [periplasm]
   Genes: NP_810122.1 and NP_810123.1

4. Glycerol-3-phosphate dehydrogenase (ubiquinone-8)
   Glycerol 3-phosphate + Ubiquinone-8 -> Dihydroxyacetone phosphate + Ubiquinol-8  (cytosol)
   Genes: NP_811371.1

5. Glycerol-3-phosphate dehydrogenase (demethylmenaquinone-8), EC 1.1.99.5
   2-Demethylmenaquinone 8 + Glycerol 3-phosphate -> 2-Demethylmenaquinol 8 + Dihydroxyacetone phosphate  (cytosol)
   Genes: NP_811371.1

6. NADH dehydrogenase (ubiquinone-8 )
   H+ + NADH + Ubiquinone-8 -> NAD+ + Ubiquinol-8  (cytosol)
   Genes: NP_812969.1

7. NAD transhydrogenase, EC 1.6.1.3
   NAD+ + NADPH -> NADH + NADP+  (cytosol)
   Genes: NP_811371.1

8. Pyruvate oxidase
   H2O + Pyruvate + Ubiquinone-8 -> Acetate + CO2 + Ubiquinol-8  (cytosol)
   Genes: NP_810733.1

9. Thioredoxin reductase (NADPH), EC 1.8.1.9
   H+ + NADPH + Oxidized thioredoxin -> NADP+ + Reduced thioredoxin  (cytosol)
   Genes: NP_809131.1 or NP_809132.1 or NP_811723.1 or NP_811981.1 or NP_813247.1 or (NP_809131.1 and NP_813247.1) or (NP_810369.1 and NP_813247.1) or (NP_811142.1 and NP_813247.1) or (NP_811981.1 and NP_813247.1)

10. Cytochrome oxidase bd (menaquinol-8: 2 protons) (periplasm)
   2 H+ [cytosol] + Menaquinol 8 [cytosol] + 0.5 O2 [cytosol] -> H2O [cytosol] + Menaquinone 8 [cytosol] + 2 H+ [periplasm]
   Genes: NP_810122.1 and NP_810123.1

11. Glycerol-3-phosphate dehydrogenase (menaquinone-8)
   Glycerol 3-phosphate + Menaquinone 8 -> Dihydroxyacetone phosphate + Menaquinol 8  (cytosol)
   Genes: NP_811371.1

Genes: NP_811454.1, NP_810122.1, NP_810123.1, NP_811371.1, NP_812969.1, NP_810733.1, NP_809131.1, NP_809132.1, NP_811723.1, NP_811981.1, NP_813247.1, NP_810369.1, NP_811142.1